bin_148 (David-Lee86/min-com-choc): Reactions with no subsystem (part 4 of 4)
Organism: an organism or community that the file does not name
721 reactions and 525 genes.

reaction | equation | compartment | EC | gene rule | PMID
RXN-20785 | lipid X (P. putida) + UDP-2-N-[(3R)-3-hydroxydodecanoyl]-3-O-[(3R)-3-hydroxydecanoyl]-α-D-glucosamine => lipid A disaccharide (P. putida) + UDP + H+ | cytosol | - | (bin_148_contig18_155428_156273_-) or (bin_148_contig18_155259_155396_-) | -
RXN-20784 | lipid A disaccharide (P. putida) + ATP => lipid IVA (P. putida) + ADP + H+ | cytosol | - | bin_148_contig5_106191_107153_- | -
RXN-22246 | (3R)-3-hydroxyhexadecanoyl-[acp] + UDP-N-acetyl-α-D-glucosamine => UDP-3-O-[(3R)-3-hydroxyhexanoyl]-N-acetyl-α-D-glucosamine + a soluble [acyl-carrier protein] | cytosol | - | bin_148_contig9_12997_13854_- | -
RXN-22247 | UDP-3-O-[(3R)-3-hydroxyhexanoyl]-N-acetyl-α-D-glucosamine + H2O => UDP-3-O-[(3R)-3-hydroxy-hexadecanoyl]-α-D-glucosamine + acetate | cytosol | - | bin_148_contig15_152776_153756_- | -
RXNI-27 | a (3R)-3-hydroxyoctadecanoyl-[acp] + UDP-3-O-[(3R)-3-hydroxy-hexadecanoyl]-α-D-glucosamine => UDP-2-N-[(3R)-3-hydroxyoctadecanoyl]-3-O-[(3R)-3-hydroxyhexadecanoyl]-α-D-glucosamine + a soluble [acyl-carrier protein] + H+ | cytosol | - | bin_148_contig9_14510_15388_- | -
RXN2DNV-2 | lipid X (H. pylori) + UDP-2-N-[(3R)-3-hydroxyoctadecanoyl]-3-O-[(3R)-3-hydroxyhexadecanoyl]-α-D-glucosamine => lipid A disaccharide (H. pylori) + UDP + H+ | cytosol | - | (bin_148_contig18_155428_156273_-) or (bin_148_contig18_155259_155396_-) | -
RXN2DNV-3 | lipid A disaccharide (H. pylori) + ATP => lipid IVA (H. pylori) + ADP + H+ | cytosol | - | bin_148_contig5_106191_107153_- | -
RXN-22245 | a (3R)-3-hydroxy-15-methylhexanoyl-[acp] + UDP-3-O-[(3R)-3-hydroxy-hexadecanoyl]-α-D-glucosamine => UDP-2-N-[(3R)-3-hydroxy-16-methylhexadecanoyl]-3-O-[(3R)-3-hydroxyhexadecanoyl]-α-D-glucosamine + a soluble [acyl-carrier protein] + H+ | cytosol | - | bin_148_contig9_14510_15388_- | -
RXN-22244 | UDP-N-acetyl-α-D-glucosamine + a (3R)-3-hydroxy-13-methyltetradecanoyl-[acp] => UDP-3-O-[(3R)-3-hydroxy-13-methyltetradecanoyl]-N-acetyl-α-D-glucosamine + a soluble [acyl-carrier protein] | cytosol | - | bin_148_contig9_12997_13854_- | -
RXN-22242 | UDP-3-O-[(3R)-3-hydroxy-13-methyltetradecanoyl]-N-acetyl-α-D-glucosamine + H2O => UDP-3-O-[(3R)-3-hydroxy-13-methyltetradecanoyl]-α-D-glucosamine + acetate | cytosol | - | bin_148_contig15_152776_153756_- | -
RXN-22241 | a (3R)-3-hydroxy-15-methylhexanoyl-[acp] + UDP-3-O-[(3R)-3-hydroxy-13-methyltetradecanoyl]-α-D-glucosamine => UDP-2-N-[(3R)-3-hydroxy-15-methylhexadecanoyl]-3-O-[(3R)-3-hydroxy-13-methyltetradecanoyl]-α-D-glucosamine + a soluble [acyl-carrier protein] + H+ | cytosol | - | bin_148_contig9_14510_15388_- | -
RXN-22237 | lipid X (P. gingivalis) + UDP-2-N-[(3R)-3-hydroxy-15-methylhexadecanoyl]-3-O-[(3R)-3-hydroxy-13-methyltetradecanoyl]-α-D-glucosamine => lipid A disaccharide (P. gingivalis) + UDP + H+ | cytosol | - | (bin_148_contig18_155428_156273_-) or (bin_148_contig18_155259_155396_-) | -
RXN-22238 | lipid A disaccharide (P. gingivalis) + ATP => lipid IVA (P. gingivalis) + ADP + H+ | cytosol | - | bin_148_contig5_106191_107153_- | -
RXN-14204: D-Gluconate:(acceptor) 2-oxidoreductase | D-gluconate + FAD + H+ <=> 2-keto-D-gluconate + FADH2 | cytosol | - | (bin_148_contig8_96975_98756_+) or (bin_148_contig8_96161_96970_+) | -
RXN-11591: 16S rRNA (cytosine967-C5)-methyltransferase | S-adenosyl-L-methionine + a cytosine967 in 16S rRNA => a 5-methylcytosine967 in 16S rRNA + S-adenosyl-L-homocysteine + H+ | cytosol | - | (bin_148_contig5_4033_4989_+) or (bin_148_contig6_234191_235549_+) | -
RXN0-6515: 16S rRNA (guanine966-N2)-methyltransferase | S-adenosyl-L-methionine + a guanine966 in 16S rRNA => S-adenosyl-L-homocysteine + an N2-methylguanine966 in 16S rRNA + H+ | cytosol | - | (bin_148_contig17_22603_22833_+) or (bin_148_contig17_22897_23205_+) | -
RXN-11836: 23S rRNA pseudouridine2605 synthase | uridine2605 in 23S rRNA => a pseudouridine2605 in 23S rRNA | cytosol | - | bin_148_contig17_21821_22600_+ | -
2.1.1.77-RXN: D-aspartyl/L-isoaspartyl methyltransferase | S-adenosyl-L-methionine + a [protein]-L-β-isoaspartate => S-adenosyl-L-homocysteine + a protein L-β-isoaspartate α-methyl ester | cytosol | - | bin_148_contig5_29104_29820_+ | -
RXN-8783: L-Gulono-1,4-lactone lactonohydrolase | L-gulono-1,4-lactone + H2O <=> L-gulonate + H+ | cytosol | - | bin_148_contig8_50511_51716_- | -
DIHYDROKAEMPFEROL-4-REDUCTASE-RXN: cis-3,4-leucopelargonidin:NADP+ 4-oxidoreductase | (2R,3S,4S)-leucopelargonidin + NADP+ <=> (+)-dihydrokaempferol + NADPH + H+ | cytosol | - | bin_148_contig3_82369_84096_+ | -
RXN-7784: leucodelphinidin:NADP+ 4-oxidoreductase | (2R,3S,4S)-leucodelphinidin + NADP+ <=> (+)-dihydromyricetin + NADPH + 2 H+ | cytosol | - | bin_148_contig3_82369_84096_+ | -
RXN-600: leucocyanidin:NADP+ 4-oxidoreductase | (2R,3S,4S)-leucocyanidin + NADP+ <=> (+)-taxifolin + NADPH + 2 H+ | cytosol | - | bin_148_contig3_82369_84096_+ | -
RXN-13997: ADAR1 | H+ + an adenine34 in tRNA + H2O => a hypoxanthine 34 in tRNAs + ammonium | cytosol | - | (bin_148_contig17_20321_20554_-) or (bin_148_contig17_20090_20236_-) | -
RXN-15261: dihydropterin deaminase | 7,8-dihydropterin + H2O + H+ <=> 7,8-dihydrolumazine + ammonium | cytosol | - | (bin_148_contig17_20321_20554_-) or (bin_148_contig17_20090_20236_-) or (bin_148_contig6_217510_218499_+) or (bin_148_contig6_217166_217540_+) | -
RXN-17678 | a (2R,3R)-dihydroflavonol + NADPH + H+ => a (2R,3S,4S)-leucoanthocyanidin + NADP+ | cytosol | - | bin_148_contig3_82369_84096_+ | -
GUANINE-DEAMINASE-RXN: Guanine aminohydrolase | H+ + H2O + guanine <=> ammonium + xanthine | cytosol | - | (bin_148_contig17_20321_20554_-) or (bin_148_contig17_20090_20236_-) or (bin_148_contig6_217510_218499_+) or (bin_148_contig6_217166_217540_+) | -
RXN-14197: 5-Methylcytosine aminohydrolase | 5-methylcytosine + H2O + H+ <=> thymine + ammonium | cytosol | - | (bin_148_contig17_20321_20554_-) or (bin_148_contig17_20090_20236_-) | -
RXN-14129 | H+ + 5-fluorocytosine + H2O <=> 5-fluorouracil + ammonium | cytosol | - | (bin_148_contig17_20321_20554_-) or (bin_148_contig17_20090_20236_-) | -
3.4.15.5-RXN: dipeptidyl carboxypeptidase | a peptidyl-dipeptidase Dcp substrate + H2O => a peptide + a dipeptide | cytosol | - | bin_148_contig8_226450_228414_+ | -
3.4.13.19-RXN: MDP | H2O + a dipeptide => 2 a proteinogenic amino acid | cytosol | - | bin_148_contig5_201077_202159_- | -
3.1.3.16-RXN: 3-hydroxy 3-methylglutaryl coenzymeA reductase phosphatase | a [protein] (L-serine/L-threonine) phosphate + H2O => a [protein]-(L-serine/L-threonine) + phosphate | cytosol | - | bin_148_contig5_223726_224628_+ | -
ACETYL-COA-HYDROLASE-RXN: Acetyl-CoA hydrolase | H2O + acetyl-CoA => H+ + acetate + CoA | cytosol | - | bin_148_contig5_222026_223543_- | -
R4-RXN | an organic hydroperoxide + NADH + H+ => an alcohol + H2O + NAD+ | cytosol | - | (bin_148_contig6_187296_187772_-) or (bin_148_contig4_223054_223728_+) or (bin_148_contig3_77908_78450_-) or (bin_148_contig6_466909_467439_-) | -
RXN-20691 | a reduced + NAD+ => an oxidized + NADH + H+ | cytosol | - | - | -
RXN-3341: rxn11040 | D-gluconate 6-phosphate + NAD+ <=> D-ribulose 5-phosphate + CO2 + NADH | cytosol | - | (bin_148_contig8_206633_206815_+) or (bin_148_contig8_207248_207631_+) or (bin_148_contig8_206841_207251_+) | -
RXN-22713 | chorismate + ammonia + H+ => 4-amino-4-deoxychorismate + H2O | cytosol | - | - | -
RXN-20690 | a [lipoyl-carrier protein]-N6-[(R)-dihydrolipoyl]-L-lysine + an organic hydroperoxide => a [lipoyl-carrier protein]-N6-[(R)-lipoyl]-L-lysine + H2O + an alcohol | cytosol | - | (bin_148_contig6_187296_187772_-) or (bin_148_contig4_223054_223728_+) or (bin_148_contig3_77908_78450_-) or (bin_148_contig6_466909_467439_-) | -
INORGPYROPHOSPHAT-RXN: Pyrophosphate phosphohydrolase | H2O + diphosphate => H+ + 2 phosphate | cytosol | - | bin_148_contig3_73651_74181_+ | -
RXN1G-1438: 6-O-cis-keto-mycolyl-trehalose-6-phosphatase | 6-O-cis-keto-mycolyl-trehalose 6-phosphate + H2O => trehalose-cis-keto-mono-mycolate + phosphate | cytosol | - | bin_148_contig3_50214_50498_- | -
RXN1G-1437: 6-O-trans-methoxy-mycolyl-trehalose-6-phosphatase | 6-O-trans-methoxy-mycolyl-trehalose 6-phosphate + H2O => trehalose-trans-methoxy-mono-mycolate + phosphate | cytosol | - | bin_148_contig3_50214_50498_- | -
RXN1G-1436: 6-O-cis-methoxy-mycolyl-trehalose-6-phosphatase | 6-O-cis-methoxy-mycolyl-trehalose 6-phosphate + H2O => trehalose-cis-methoxy-mono-mycolate + phosphate | cytosol | - | bin_148_contig3_50214_50498_- | -
RXN1G-1439: 6-O-trans-keto-mycolyl-trehalose-6-phosphatase | 6-O-trans-keto-mycolyl-trehalose 6-phosphate + H2O => trehalose-trans-keto-mono-mycolate + phosphate | cytosol | - | bin_148_contig3_50214_50498_- | -
RXN66-337: LTD4 dipeptidase | leukotriene D4 + H2O => glycine + leukotriene E4 | cytosol | - | bin_148_contig5_201077_202159_- | -
RXN1G-1435: 6-O-mycolyl-trehalose-6-phosphatase | 6-O-α-mycolyl-trehalose 6-phosphate + H2O => α, α'-trehalose 6-α-mycolate + phosphate | cytosol | - | bin_148_contig3_50214_50498_- | -
3.1.26.4-RXN: RNA*DNA hybrid ribonucleotidohydrolase | a RNA-DNA hybrid + H2O => DNA + a nucleoside 5'-monophosphate | cytosol | - | (bin_148_contig15_52643_53137_+) or (bin_148_contig6_119967_120197_-) or (bin_148_contig6_120206_120367_-) or (bin_148_contig6_119740_119940_-) | -
RXN-8141 | a CDP-diacylglycerol + a phosphatidylglycerol <=> a cardiolipin + CMP + H+ | cytosol | - | bin_148_contig5_198221_198790_- | -
RXN-18694 | cyclic pyranopterin phosphate + 2 a thiocarboxylated [SAMP] C-terminal glycine + H2O => 2 a [SAMP] C-terminal glycine + molybdopterin + 4 H+ | cytosol | - | (bin_148_contig5_197031_197201_-) or (bin_148_contig5_196775_197038_-) | -
RXN1ZN3-9 | (7R,8S)-diaminononanoate + CO2 => (7R,8S)-8-amino-7-(carboxyamino)nonanoate + 2 H+ | cytosol | - | - | -
RXN1ZN3-10 | (7R,8S)-8-amino-7-(carboxyamino)nonanoate + ATP => dethiobiotin + phosphate + ADP + H+ | cytosol | - | - | -
3.4.21.88-RXN: LexA repressor | H2O + repressor LexA => cleaved repressor LexA | cytosol | - | bin_148_contig5_190782_191297_+ | -
RXN-8674: N-ethylglycine:oxygen oxidoreductase (deaminating) | N-ethylglycine + H2O + dioxygen + H+ => glyoxylate + ethylamine + hydrogen peroxide | cytosol | - | (bin_148_contig5_183053_183499_-) or (bin_148_contig5_182562_182999_-) | -
RXN-13329 | H+ + 2-iminoacetate + H2O => glyoxylate + ammonium | cytosol | - | - | -
RXN-8673: sarcosine:oxygen oxidoreductase (deaminating) | sarcosine + H2O + dioxygen => glyoxylate + methylamine + hydrogen peroxide | cytosol | - | (bin_148_contig5_183053_183499_-) or (bin_148_contig5_182562_182999_-) | -
RXN-16001 | L-allo-threonine + NADP+ => aminoacetone + CO2 + NADPH | cytosol | - | (bin_148_contig8_127846_128127_-) or (bin_148_contig8_128135_128614_-) | -
RXN-16000: L-allo-threonine dehydrogenase | L-allo-threonine + NADP+ => L-2-amino-3-oxobutanoate + NADPH + H+ | cytosol | - | - | -
THREOSPON-RXN: L-2-amino-3-oxobutanoate decarboxylation (spontaneous) | L-2-amino-3-oxobutanoate + H+ => aminoacetone + CO2 | cytosol | - | - | -
RXN0-6372 | D-glucono-1,5-lactone [extracellular] + 2 e- [cytosol] + 2 H+ [extracellular] => D-glucopyranose [extracellular] | several | - | - | -
RXN-13519: vectoral H+ export | 4 H+ [cytosol] => 4 H+ [extracellular] | several | - | - | -
RXN0-5248 | NAD+ + H+ + 2 e- => NADH | cytosol | - | - | -
THREDEHYD-RXN: L-threonine ammonia-lyase | L-threonine => 2-oxobutanoate + ammonium | cytosol | - | (bin_148_contig6_95744_96730_+) or (bin_148_contig6_95535_95720_+) | -
RXN-16938 | peptidoglycan dimer with pentapeptide stems (meso-diaminopimelate containing) + H2O => peptidoglycan dimer with a single pentapeptide stem (meso-diaminopimelate containing) + L-alanyl-γ-D-glutamyl-meso-2,6-diaminopimeloyl-D-alanyl-D-alanine | cytosol | - | (bin_148_contig15_18747_19604_+) or (bin_148_contig15_19577_19879_+) | -
RXN-17875 | an N-terminal-L-methionyl-glycyl-[protein] + H2O => an N-terminal glycyl-[protein] + L-methionine | cytosol | - | bin_148_contig3_15576_16376_+ | -
RXN-17878 | an N-terminal-L-methionyl-L-valyl-[protein] + H2O => an N-terminal L-valyl-[protein] + L-methionine | cytosol | - | bin_148_contig3_15576_16376_+ | -
RXN-14267 | N-acetyl-α-D-muramoyl-L-alanine(1-) + H2O => N-acetyl-D-muramate + L-alanine | cytosol | - | (bin_148_contig15_18747_19604_+) or (bin_148_contig15_19577_19879_+) | -
RXN1G-2544: cis-cyclopropane-Δ19-37-hydroxy-38-methyl-C57:1-[acp] synthase | S-adenosyl-L-methionine + a cis-delta19-37-methoxy-38-methyl-C57:1-[acp] => a cis-methoxy-C59-meroacyl-[acp] + S-adenosyl-L-homocysteine + H+ | cytosol | - | (bin_148_contig6_83109_83303_-) or (bin_148_contig6_82090_83055_-) | -
RXN-17874 | an N-terminal-L-methionyl-L-cysteinyl-[protein] + H2O => an N-terminal L-cysteinyl-[protein] + L-methionine | cytosol | - | bin_148_contig3_15576_16376_+ | -
RXN-17881 | an N-terminal L-cysteinyl-[protein] + hydrogen peroxide => an N-terminal 3-sulfeno-L-alanyl-[protein] + H2O | cytosol | - | - | -
RXN-17882 | an N-terminal 3-sulfeno-L-alanyl-[protein] + hydrogen peroxide => an N-terminal 3-sulfino-L-alanyl-[protein] + H2O | cytosol | - | - | -
RXN-17883 | an N-terminal 3-sulfino-L-alanyl-[protein] + hydrogen peroxide => an N-terminal 3-sulfo-L-alanyl-[protein] + H2O + H+ | cytosol | - | - | -
RXN-7421 | S-adenosyl-L-methionine + a [phospholipid]-oleate => a [phospholipid]-9,10-methyleneoctadecanoate + S-adenosyl-L-homocysteine + H+ | cytosol | - | (bin_148_contig6_83109_83303_-) or (bin_148_contig6_82090_83055_-) | -
RXN-17877 | an N-terminal-L-methionyl-L-threonyl-[protein] + H2O => an N-terminal L-threonyl-[protein] + L-methionine | cytosol | - | bin_148_contig3_15576_16376_+ | -
RXN1G01-65 | S-adenosyl-L-methionine + a [phospholipid]-palmitoleate => a [phospholipid]-8-(2-hexylcyclopropyl)octanoate + S-adenosyl-L-homocysteine + H+ | cytosol | - | (bin_148_contig6_83109_83303_-) or (bin_148_contig6_82090_83055_-) | -
RXN-17873 | an N-terminal-L-methionyl-L-alanyl-[protein] + H2O => an N-terminal L-alanyl-[protein] + L-methionine | cytosol | - | bin_148_contig3_15576_16376_+ | -
RXN1G-3641: cis-Δ21-39-hydroxy-40-methyl-C59:1-[acp] reductase | S-adenosyl-L-methionine + a cis-delta21-39-oxo-40-methyl-C59:1-[acp] => a cis-keto-C60-meroacyl-[acp] + S-adenosyl-L-homocysteine + H+ | cytosol | - | (bin_148_contig6_83109_83303_-) or (bin_148_contig6_82090_83055_-) | -
RXN-11633: 16S rRNA (adenine1518-N6/adenine1519-N6)-dimethyltransferase | 4 S-adenosyl-L-methionine + adenine1518/adenine1519 in 16S rRNA => N6-dimethyladenine1518/N6-dimethyladenine1519in 16S rRNA + 4 S-adenosyl-L-homocysteine + 4 H+ | cytosol | - | bin_148_contig6_80766_81632_+ | -
3.4.11.18-RXN: L-methionine aminopeptidase | a peptide with an N-terminal L-methionine + H2O => L-methionine + a peptide | cytosol | - | bin_148_contig3_15576_16376_+ | -
RXN-11638: 16S rRNA (cytosine1402-N4)-methyltransferase | S-adenosyl-L-methionine + a cytidine1402 in 16S rRNA => S-adenosyl-L-homocysteine + an N4-methylcytidine1402 in 16S rRNA + H+ | cytosol | - | bin_148_contig15_172306_173193_- | -
RXN-17876 | an N-terminal-L-methionyl-L-seryl-[protein] + H2O => an N-terminal L-seryl-[protein] + L-methionine | cytosol | - | bin_148_contig3_15576_16376_+ | -
RXN0-7020: 2-dehydro-L-idonate:NADP+ 5-oxidoreductase | 2-keto-L-gulonate + NADP+ <=> 2,5-didehydro-D-gluconate + NADPH + H+ | cytosol | - | bin_148_contig6_73805_74542_+ | -
RXN-13403: S-Adenosyl-L-methionine:uroporphyrin-III C-methyltransferase | 2 S-adenosyl-L-methionine + uroporphyrinogen-III => 2 S-adenosyl-L-homocysteine + precorrin-2 + H+ | cytosol | - | bin_148_contig6_69966_71249_+ | -
RXN-11637: 16S rRNA (cytidine1402-2'-O)-methyltransferase | S-adenosyl-L-methionine + a cytidine1402 in 16S rRNA => S-adenosyl-L-homocysteine + a 2'-O-methylcytidine1402 in 16S rRNA + H+ | cytosol | - | bin_148_contig6_62650_62982_+ | -
RXN-16637 | an L-cysteinyl-[tRNACys] + H2O <=> L-cysteine + a tRNACys + H+ | cytosol | - | bin_148_contig2_64863_65444_- | -
RXN-22915 | (R)-4'-phosphopantothenoyl-cytidylate + L-cysteine => (R)-4'-phosphopantothenoyl-L-cysteine + CMP + 2 H+ | cytosol | - | - | -
AMINOCYL-TRNA-HYDROLASE-RXN: N-substituted aminoacyl transfer RNA hydrolase | H2O + an N-modified aminoacyl-[tRNA] => an uncharged tRNA + an N-modified amino acid + H+ | cytosol | - | bin_148_contig2_64863_65444_- | -
RXN-11592: 23S rRNA (pseudouridine1915-N3)-methyltransferase | S-adenosyl-L-methionine + a pseudouridine1915 in 23S rRNA => S-adenosyl-L-homocysteine + an N3-methylpseudouridine1915 in 23S rRNA + H+ | cytosol | - | bin_148_contig2_60657_61112_- | -
6.3.2.10-RXN: UDP-N-acetylmuramoyl-L-alanyl-D-glutamyl-L-lysine:alanyl-D-alanine | UDP-N-acetyl-α-D-muramoyl-L-alanyl-γ-D-glutamyl-L-lysine + D-alanyl-D-alanine + ATP => H+ + UDP-N-acetyl-α-D-muramoyl-L-alanyl-γ-D-glutamyl-L-lysyl-D-alanyl-D-alanine + phosphate + ADP | cytosol | - | (bin_148_contig15_166166_166729_-) or (bin_148_contig15_166813_167556_-) | -
RXN-22608 | UDP-N-acetyl-α-D-muramoyl-L-alanyl-γ-D-glutamyl-meso-2,6-diaminopimelate + D-alanyl-D-lactate + ATP => UDP-N-acetyl-α-D-muramoyl-L-alanyl-γ-D-glutamyl-meso-2,6-diaminopimeloyl-D-alanyl-D-lactate + ADP + phosphate + H+ | cytosol | - | (bin_148_contig15_166166_166729_-) or (bin_148_contig15_166813_167556_-) | -
RXN-22610 | UDP-N-acetyl-α-D-muramoyl-L-alanyl-γ-D-glutamyl-meso-2,6-diaminopimeloyl-D-alanyl-D-lactate + di-trans,octa-cis-undecaprenyl phosphate => Und-PP-Mur2Ac-L-Ala-γ-D-Glu-DAP-D-Ala-D-Lac + UMP | cytosol | - | (bin_148_contig15_165137_165934_-) or (bin_148_contig15_165919_166164_-) | -
RXN-22611 | Und-PP-Mur2Ac-L-Ala-γ-D-Glu-DAP-D-Ala-D-Lac + UDP-N-acetyl-α-D-glucosamine => β-D-GlcNAc-(1→4)-Mur2Ac(oyl-L-Ala-γ-D-Glu-DAP-D-Ala-D-Lac)-PP-Und + UDP + H+ | cytosol | - | bin_148_contig15_161338_162486_- | -
RXN-22613 | β-D-GlcNAc-(1→4)-Mur2Ac(oyl-L-Ala-γ-D-Glu-DAP-D-Ala-D-Lac)-PP-Und + H2O => ditrans,octacis-undecaprenyldiphospho-N-acetyl-(N-acetylglucosaminyl)muramate + L-alanyl-γ-D-glutamyl-meso-2,6-diaminopimeloyl-D-alanyl-D-lactate + H+ | cytosol | - | (bin_148_contig15_18747_19604_+) or (bin_148_contig15_19577_19879_+) | -
RXN-11136: ATP-dependent HslV-HslU proteinase | a protein + ATP + H2O => 2 a peptide + ADP + phosphate | cytosol | - | bin_148_contig6_46687_47292_- | -
RXN-18603 | an oxidized [NrfB protein] [extracellular] + e- [cytosol] => a reduced [NrfB protein] [extracellular] | several | - | - | -
RXN-15831 | an oxidized CycA1 cytochrome [extracellular] + e- [cytosol] => a reduced CycA1 cytochrome [extracellular] | several | - | - | -
RXN-11028 | UDP-N-acetyl-α-D-muramoyl-L-alanyl-γ-D-glutamyl-meso-2,6-diaminopimeloyl-D-alanyl-D-alanine + trans,octacis-decaprenyl phosphate => Mur2Ac(oyl-L-Ala-γ-D-Glu-DAP-D-Ala-D-Ala)-PP-Dec + UMP | cytosol | - | (bin_148_contig15_165137_165934_-) or (bin_148_contig15_165919_166164_-) | -
RXN-11029 | Mur2Ac(oyl-L-Ala-γ-D-Glu-DAP-D-Ala-D-Ala)-PP-Dec + UDP-N-acetyl-α-D-glucosamine <=> H+ + {β-D-GlcNAc-(1→4)-3-O-[L-Ala-γ-D-Glu-DAP-D-Ala-D-Ala]-Mur2Ac}-PP-Dec + UDP | cytosol | - | bin_148_contig15_161338_162486_- | -
RXN-3945 | isatinate + H+ => O-aminobenzaldehyde + CO2 | cytosol | - | bin_148_contig2_53707_55404_- | -
RXN-18581 | an oxidized [NapC protein] [extracellular] + e- [cytosol] => a reduced [NapC protein] [extracellular] | several | - | - | -
HYDROXYBENZOYLFORMATE-DECARBOXYLASE-RXN: Hydroxybenzoylformate decarboxylase | H+ + 4-hydroxyphenylglyoxylate <=> 4-hydroxybenzaldehyde + CO2 | cytosol | - | bin_148_contig2_53707_55404_- | -
TRANS-RXN-218: TRANS-RXN-218.cd | 2 H+ [cytosol] => 2 H+ [extracellular] | several | - | - | -
DCTP-DEAM-RXN: dCTP aminohydrolase | H+ + H2O + dCTP => ammonium + dUTP | cytosol | - | bin_148_contig2_47281_47835_+ | -
CERAMIDE-GLUCOSYLTRANSFERASE-RXN: UDPglucose:N-acylsphingosine D-glucosyltransferase | UDP-α-D-glucose + a sphingosine ceramide => a β-D-glucosyl-N-acylsphingosine + UDP + H+ | cytosol | - | bin_148_contig2_41125_42300_+ | -
RXN-18272 | UDP-α-D-glucose + a ceramide => a glucosylceramide + UDP + H+ | cytosol | - | bin_148_contig2_41125_42300_+ | -
RXN-10058: 2,5-diamino-6-(5-phosphoribitylamino)pyrimidin-4(3H)-one deaminase | H+ + 2,5-diamino-6-(5-phospho-D-ribitylamino)pyrimidin-4(3H)-one + H2O <=> 5-amino-6-(5-phospho-D-ribitylamino)uracil + ammonium | cytosol | - | (bin_148_contig6_462365_463000_-) or (bin_148_contig6_463003_463416_-) | -
RXN-7793 | UDP-α-D-glucose + a dihydroceramide <=> a β-D-glucosyl-N-acylsphinganine + UDP + H+ | cytosol | - | bin_148_contig2_41125_42300_+ | -
RXN0-882: (E)-4-hydroxy-3-methylbut-2-en-1-yl-diphosphate:oxidized ferredoxin oxidoreductase | (E)-4-hydroxy-3-methylbut-2-en-1-yl diphosphate + 2 an oxidized ferredoxin [iron-sulfur] cluster + H2O <=> 2-C-methyl-D-erythritol-2,4-cyclodiphosphate + 2 a reduced ferredoxin [iron-sulfur] cluster + H+ | cytosol | - | bin_148_contig5_149068_150228_- | -
RXN-14992: RXN0-1241 | S-adenosyl-L-methionine + a [release factor]-L-glutamine => a [release factor]-N5-methyl-L-glutamine + S-adenosyl-L-homocysteine + H+ | cytosol | - | bin_148_contig5_145165_146052_- | -
RXN-22615: UDP-N-acetyl-D-glucosamine:N-acetylmuramoyl-pentapeptide-diphosphoundecaprenol 4-beta-N-acetylglucosaminlytransferase | UDP-N-acetyl-α-D-glucosamine + a lipid I => a lipid II + UDP + H+ | cytosol | - | bin_148_contig15_161338_162486_- | -
3.4.24.32-RXN: N-acetylmuramic acid L-alanine amidase | a lipid II + H2O => ditrans,octacis-undecaprenyldiphospho-N-acetyl-(N-acetylglucosaminyl)muramate + a peptidoglycan pentapeptide | cytosol | - | (bin_148_contig15_18747_19604_+) or (bin_148_contig15_19577_19879_+) | -
RXN-17632 | an N6-(1-hydroxy-2-oxopropyl)-[protein]-L-lysine + H2O => a [protein]-L-lysine + (R)-lactate | cytosol | - | bin_148_contig6_437768_438349_- | -
4.1.1.80-RXN: 4-hydroxyphenylpyruvate carboxy-lyase | 3-(4-hydroxyphenyl)pyruvate + H+ => (4-hydroxyphenyl)acetaldehyde + CO2 | cytosol | - | - | -
RXN0-6710: phosphoribosyl 1,2-cyclic phosphodiesterase | 5-phospho-α-D-ribose 1,2-cyclic phosphate + H2O => H+ + α-D-ribose 1,5-bisphosphate | cytosol | - | bin_148_contig5_131116_131946_- | -
RXN-20531 | a 1-acyl-2-arachidonoyl-phosphatidylcholine + H2O => a 1-acyl-2-arachidonoyl-sn-glycerol 3-phosphate + choline + H+ | cytosol | - | bin_148_contig6_427647_428954_+ | -
RXN-20524 | CTP + a 1-acyl-2-arachidonoyl-sn-glycerol 3-phosphate + H+ => a CDP-1-acyl-2-arachidonoyl-glycerol + diphosphate | cytosol | - | (bin_148_contig9_21883_22254_-) or (bin_148_contig9_21422_21883_-) | -
PMPOXI-RXN: Pyridoxamine-5'-phosphate:oxygen oxidoreductase (deaminating) | dioxygen + H2O + pyridoxamine 5'-phosphate => ammonium + hydrogen peroxide + pyridoxal 5'-phosphate | cytosol | - | (bin_148_contig5_129895_130104_+) or (bin_148_contig5_129482_129811_+) | -
RXN2B4Q-49 | UDP-2-acetamido-2,3-dideoxy-3-{[(3R)-3-hydroxyhexadecanoyl]amino}-α-D-glucopyranose + H2O => UDP-3-N-[(3R)-3-hydroxyhexanoyl]-α-3-amino-3-deoxy-D-glucosamine + acetate | cytosol | - | bin_148_contig15_152776_153756_- | -
RXN2B4Q-50 | a (3R)-3-hydroxydodecanoyl-[acp] + UDP-3-N-[(3R)-3-hydroxyhexanoyl]-α-3-amino-3-deoxy-D-glucosamine => UDP-2-N-[(3R)-3-hydroxydodecanoyl]-3-N-[(3R)-3-hydroxyhexanoyl]-α-3-amino-3-deoxy-D-glucosamine + a soluble [acyl-carrier protein] + H+ | cytosol | - | bin_148_contig9_14510_15388_- | -
RXN2B4Q-52 | lipid X (Brucella) + UDP-2-N-[(3R)-3-hydroxydodecanoyl]-3-N-[(3R)-3-hydroxyhexanoyl]-α-3-amino-3-deoxy-D-glucosamine => dephospho-lipid IVA (Brucella) + UDP + H+ | cytosol | - | (bin_148_contig18_155428_156273_-) or (bin_148_contig18_155259_155396_-) | -
RXN2B4Q-53 | dephospho-lipid IVA (Brucella) + ATP => lipid IVA (Brucella) + ADP + H+ | cytosol | - | bin_148_contig5_106191_107153_- | -
RXN-9868: 4-carboxymethylenebut-2-en-4-olide lactonohydrolase | trans-dienelactone + H2O => H+ + 2-maleylacetate | cytosol | - | bin_148_contig6_409175_409582_- | -
RXN-15815 | an oxidized c-type cytochrome [extracellular] + e- [cytosol] => a reduced c-type cytochrome [extracellular] | several | - | - | -
RXN-9857: rxn03801 | 2-chloro-cis-dienelactone + H2O => H+ + 2-chloromaleylacetate | cytosol | - | bin_148_contig6_409175_409582_- | -
RXN-9887 | 5-chloro-trans-dienelactone + H2O => 5-chloromaleylacetate + H+ | cytosol | - | bin_148_contig6_409175_409582_- | -
TRANS-RXN-395: RXN0-5267.cp | 4 H+ [extracellular] => 4 H+ [cytosol] | several | - | - | -
RXN1YI0-21 | dioxygen [extracellular] + 4 H+ [extracellular] + 4 e- [cytosol] => 2 H2O [extracellular] | several | - | - | -
DIENELACHYDRO-RXN | 2-chloro-trans-dienelactone + H2O => 2-chloromaleylacetate + H+ | cytosol | - | bin_148_contig6_409175_409582_- | -
RXN-9890: 4-carboxymethylenebut-2-en-4-olide lactonohydrolase | 2,5-dichloro-trans-dienelactone + H2O => 2,5-dichloromaleylacetate + H+ | cytosol | - | bin_148_contig6_409175_409582_- | -
CARBOXYMETHYLENEBUTENOLIDASE-RXN: 4-Carboxymethylenebut-2-en-4-olide lactonohydrolase | cis-dienelactone + H2O => 2-maleylacetate + H+ | cytosol | - | bin_148_contig6_409175_409582_- | -
RXN0-5265 | dioxygen + 4 H+ + 4 e- => 2 H2O | cytosol | - | - | -
RXN-6201: rxn04456 | H+ + (S)-2-oxo-4-hydroxy-4-carboxy-5-ureidoimidazoline <=> (S)-(+)-allantoin + CO2 | cytosol | - | bin_148_contig15_142576_143271_+ | -
3.4.17.19-RXN: 3.4.11.1-RXN | a carboxypeptidase Taq substrate + H2O => a proteinogenic amino acid + a peptide | cytosol | - | bin_148_contig18_84042_85547_+ | -
RXN-8001: L-Histidinol:NAD+ oxidoreductase | histidinol + 2 NAD+ + H2O => L-histidine + 2 NADH + 3 H+ | cytosol | - | bin_148_contig15_13152_14465_- | -
RXN1YI0-23 | 4 H+ [extracellular] + dioxygen [extracellular] + 2 a plastoquinol [cytosol] => 4 H+ [cytosol] + 2 H2O [extracellular] + 2 a plastoquinone [cytosol] | several | - | - | -
RXN1YI0-14 | succinate [extracellular] + a plastoquinone [cytosol] => fumarate [extracellular] + a plastoquinol [cytosol] | several | - | (bin_148_contig4_66287_67888_+) or (bin_148_contig4_67925_68707_+) | -
RXN1YI0-24 | fumarate [extracellular] + 2 H+ [extracellular] + 2 e- [cytosol] => succinate [extracellular] | several | - | - | -
RXN-15447: RXN-12648 | a plastoquinone [cytosol] + 2 e- [cytosol] + 2 H+ [extracellular] => a plastoquinol [cytosol] | several | - | - | -
GSDEADENYLATION-RXN | a [glutamine synthetase]-O4-(5'-adenylyl)-L-tyrosine + phosphate <=> a [glutamine-synthetase]-L-tyrosine + ADP | cytosol | - | bin_148_contig6_188049_191060_- | -
GSADENYLATION-RXN: ATP:[L-glutamate:ammonia ligase (ADP-forming)] adenylyltransferase | a [glutamine-synthetase]-L-tyrosine + ATP <=> a [glutamine synthetase]-O4-(5'-adenylyl)-L-tyrosine + diphosphate | cytosol | - | bin_148_contig6_188049_191060_- | -
PYRUVATE-DECARBOXYLASE-RXN: 2-oxo-acid carboxy-lyase | a 2-oxo carboxylate + H+ => an aldehyde + CO2 | cytosol | - | bin_148_contig14_114886_116577_- | -
DNA-DIRECTED-RNA-POLYMERASE-RXN | a nucleoside triphosphate + a ribonucleic acid => diphosphate + a ribonucleic acid | cytosol | - | (bin_148_contig6_146617_147636_-) or (bin_148_contig6_169243_170955_-) or (bin_148_contig6_162851_167029_-) or (bin_148_contig6_167123_169231_-) or (bin_148_contig6_171003_171293_-) or (bin_148_contig9_29865_30236_-) | -
POLYNUCLEOTIDE-ADENYLYLTRANSFERASE-RXN: ATP:polynucleotide adenylyltransferase | ATP + a ribonucleic acid => diphosphate + a ribonucleic acid | cytosol | - | (bin_148_contig6_109067_109804_-) or (bin_148_contig6_108574_109179_-) | -
TRNA-NUCLEOTIDYLTRANSFERASE-RXN | a ribonucleic acid + phosphate <=> a ribonucleic acid + a nucleoside diphosphate | cytosol | - | bin_148_contig4_112864_113592_- | -
2.7.7.8-RXN | a single-stranded RNA + phosphate <=> a single-stranded RNA + a nucleoside diphosphate | cytosol | - | (bin_148_contig12_78916_80709_-) or (bin_148_contig12_78467_78823_-) | -
TRNA-CYTIDYLYLTRANSFERASE-RXN: -C-C-A pyrophosphorylase | a tRNA precursor + 2 CTP + ATP => a tRNA containing a 3' CCA end + 3 diphosphate | cytosol | - | (bin_148_contig6_109067_109804_-) or (bin_148_contig6_108574_109179_-) | -
RXN-7668 | UDP-α-D-glucose + a glucosylated glycogenin <=> a glucosylated glycogenin + UDP | cytosol | - | bin_148_contig18_13513_14598_+ | -
RXN-18082: D-Mannitol:NAD+ 2-oxidoreductase | chitin + H2O => chitin + N-Acetyl-D-glucosamine | cytosol | - | bin_148_contig12_58644_60866_+ | -
RXN0-7080 | CTP + 2 hydroxyl radical => 5-hydroxy-CTP + H2O | cytosol | - | - | -
RXN-20992 | 2 an electron-transfer quinol [cytosol] + 4 H+ [cytosol] + dioxygen [cytosol] => 2 an electron-transfer quinone [cytosol] + 4 H+ [extracellular] + 2 H2O [cytosol] | several | - | (bin_148_contig4_214566_215030_-) or (bin_148_contig4_215143_215703_-) or (bin_148_contig6_477861_478880_-) or (bin_148_contig6_478884_480317_-) or (bin_148_contig4_215729_217342_-) | -
RXN-11193: D-amino acid dehydrogenase (quinone) | an electron-transfer quinone + H2O + a D-amino acid => an electron-transfer quinol + a 2-oxo carboxylate + ammonium | cytosol | - | (bin_148_contig12_40849_42120_-) or (bin_148_contig8_38468_39664_+) or (bin_148_contig12_165927_166934_-) or (bin_148_contig12_165679_165930_-) | -
RXN0-6678 | a 2-oxo carboxylate + ammonium + 2 e- + 2 H+ => a D-amino acid + H2O | cytosol | - | - | -
RXN-17801 | 2 an electron-transfer quinol [cytosol] + dioxygen [cytosol] + 5 H+ [cytosol] => 2 an electron-transfer quinone [cytosol] + 5 H+ [extracellular] + 2 H2O [cytosol] | several | - | (bin_148_contig4_160511_161434_+) or (bin_148_contig4_161440_163431_+) | -
RXN0-5259 | an electron-transfer quinone + 2 H+ + 2 e- => an electron-transfer quinol | cytosol | - | - | -
RXN-15816 | an electron-transfer quinol [cytosol] + 2 an oxidized c-type cytochrome [extracellular] => an electron-transfer quinone [cytosol] + 2 H+ [cytosol] + 2 a reduced c-type cytochrome [extracellular] | several | - | bin_148_contig6_466178_466882_+ | -
RXN-17661: RXN0-5259 | an electron-transfer quinone [cytosol] + 2 H+ [extracellular] + 2 e- [cytosol] => an electron-transfer quinol [cytosol] | several | - | - | -
3.1.11.2-RXN | a [DNA]-3'-hydroxyl + H2O => a [DNA]-3'-hydroxyl + a 2'-deoxyribonucleoside 5'-monophosphate | cytosol | - | (bin_148_contig12_26555_27211_+) or (bin_148_contig5_202429_203235_+) | -
RXN-16424 | a phosphorylated phosphoglucosamine mutase + D-glucosamine 6-phosphate <=> glucosamine 1,6-diphosphate + a phosphoglucosamine mutase | cytosol | - | - | -
RXN0-7139 | glucosamine 1,6-diphosphate + a phosphoglucosamine mutase <=> α-D-glucosamine 1-phosphate + a phosphorylated phosphoglucosamine mutase | cytosol | - | - | -
RXN-15468 | an oxidized ferredoxin [iron-sulfur] cluster [extracellular] + e- [cytosol] => a reduced ferredoxin [iron-sulfur] cluster [extracellular] | several | - | - | -
1.18.1.2-RXN: NADP+:ferredoxin oxidoreductase | NADP+ + H+ + 2 a reduced ferredoxin [iron-sulfur] cluster <=> 2 an oxidized ferredoxin [iron-sulfur] cluster + NADPH | extracellular | - | bin_148_contig4_183928_184842_- | -
RXN0-5515: phosphatidate cytidylyltransferase | CTP + a 2,3,4-saturated 1,2-diacyl-sn-glycerol 3-phosphate + H+ => diphosphate + a CDP-2,3,4-saturated-diacylglycerol | cytosol | - | (bin_148_contig9_21883_22254_-) or (bin_148_contig9_21422_21883_-) | -
RXN-14325: UTP:ammonia ligase(ADP-forming) | ATP + UTP + ammonia => ADP + phosphate + CTP + H+ | cytosol | - | - | -
RXN-22914 | (R)-4'-phosphopantothenate + CTP + H+ => (R)-4'-phosphopantothenoyl-cytidylate + diphosphate | cytosol | - | - | -
RXN-21564 | MoO3-molybdopterin cofactor + CTP + H+ => cytidylyl molybdenum cofactor (trioxo) + diphosphate | cytosol | - | bin_148_contig3_6766_7056_+ | -
RXN-14118: CTP aminohydrolase | H+ + CTP + H2O => UTP + ammonium | cytosol | - | bin_148_contig2_47281_47835_+ | -
URITRANS-RXN: PII uridylyl-transferase | a PII protein + UTP => a uridylylated PII protein + diphosphate | cytosol | - | (bin_148_contig6_433437_433868_-) or (bin_148_contig18_76330_79197_-) | -
RXN-16997 | a phosphorylated phosphoglucomutase + α-D-glucopyranose 1-phosphate <=> α-D-glucose 1,6-bisphosphate + a phosphoglucomutase | cytosol | - | - | -
RXN-16998 | α-D-glucose 1,6-bisphosphate + a phosphoglucomutase <=> D-glucopyranose 6-phosphate + a phosphorylated phosphoglucomutase | cytosol | - | - | -
RXN-761 | ADP-α-D-glucose + D-glucopyranose 6-phosphate => α,α-trehalose 6-phosphate + ADP + H+ | cytosol | - | bin_148_contig3_48739_50085_- | -
RXN0-748 | dGDP + an oxidized NrdH glutaredoxin-like protein + H2O <=> GDP + a reduced NrdH glutaredoxin-like protein | cytosol | - | (bin_148_contig5_236850_237557_-) or (bin_148_contig5_235629_236816_-) or (bin_148_contig5_234548_235564_-) or (bin_148_contig3_53059_54606_+) | -
RXN0-722 | UDP + a reduced NrdH glutaredoxin-like protein => dUDP + an oxidized NrdH glutaredoxin-like protein + H2O | cytosol | - | (bin_148_contig5_236850_237557_-) or (bin_148_contig5_235629_236816_-) or (bin_148_contig5_234548_235564_-) or (bin_148_contig3_53059_54606_+) | -
RXN0-747 | dADP + an oxidized NrdH glutaredoxin-like protein + H2O <=> ADP + a reduced NrdH glutaredoxin-like protein | cytosol | - | (bin_148_contig5_236850_237557_-) or (bin_148_contig5_235629_236816_-) or (bin_148_contig5_234548_235564_-) or (bin_148_contig3_53059_54606_+) | -
RIBONUCLEOSIDE-DIP-REDUCTII-RXN | dCDP + an oxidized NrdH glutaredoxin-like protein + H2O <=> CDP + a reduced NrdH glutaredoxin-like protein | cytosol | - | (bin_148_contig5_236850_237557_-) or (bin_148_contig5_235629_236816_-) or (bin_148_contig5_234548_235564_-) or (bin_148_contig3_53059_54606_+) | -
RXN1YI0-22 | 4 a reduced plastocyanin [cytosol] + dioxygen [extracellular] + 8 H+ [extracellular] => 4 H+ [cytosol] + 4 an oxidized plastocyanin [cytosol] + 2 H2O [extracellular] | several | - | (bin_148_contig18_93910_94683_-) or (bin_148_contig18_94683_95201_-) | -
RXN-12647 | an oxidized plastocyanin + e- => a reduced plastocyanin | cytosol | - | - | -
RXN-21237 | dioxygen [cytosol] + 4 a reduced cytochrome c6 [cytosol] + 8 H+ [cytosol] => 4 H+ [extracellular] + 4 an oxidized cytochrome c6 [cytosol] + 2 H2O [cytosol] | several | - | (bin_148_contig18_93910_94683_-) or (bin_148_contig18_94683_95201_-) | -
RXN1YI0-19 | an oxidized cytochrome c6 + e- => a reduced cytochrome c6 | cytosol | - | - | -
RXN-13759 | [a pyruvate, water dikinase]-phosphate + phosphate + H+ <=> a pyruvate,water dikinase + diphosphate | cytosol | - | bin_148_contig15_143930_144775_- | -
RXN-13758 | a pyruvate,water dikinase + ADP <=> [a pyruvate, water dikinase]-phosphate + AMP + H+ | cytosol | - | bin_148_contig15_143930_144775_- | -